One subsystem of C_scindens_ATCC35704 (cumbof/muODE), a genome-scale metabolic model of an organism or community that the file does not name: 4 reactions and 1 gene.

reaction | equation | compartment | EC | gene rule | PMID
4-Hydroxymuconic-semialdehyde:NAD+ oxidoreductase | H2O + NAD + 4-Hydroxymuconic semialdehyde → 2 H+ + NADH + Maleylacetate | cytosol | 1.2.1.61 | CP036170_1_2215 | -
3-oxoadipate:NAD+ oxidoreductase | H+ + NADH + Maleylacetate → NAD + 3-Oxoadipate | cytosol | 1.3.1.32 | CP036170_1_2215 | -
3-oxoadipate:NADP+ oxidoreductase | H+ + NADPH + Maleylacetate → NADP + 3-Oxoadipate | cytosol | 1.3.1.32 | CP036170_1_2215 | -
maleylacetate reductase | H+ + NADH + 5-Methylmaleylacetate → NAD + 2-Methyl-3-oxoadipate | cytosol | 1.3.1.32 | CP036170_1_2215 | -

Subsystem: 4-hydroxyacetophenone degradation